Arginine and proline metabolism in Cutibacterium acnes 266
Subsystem of 909952.3 (emmamglass/PATHGENN), a genome-scale metabolic model of Cutibacterium acnes 266. It holds 29 reactions and 31 genes.
The model file names no subsystems; reactions are grouped by the subsystem or pathway that their identifiers have in BiGG, VMH, KEGG or MetaCyc, so a group may be only a fragment of its pathway.
Gene identifiers with a prefix, such as paw:PAZ_c03380, appear to be sequence matches in KEGG and can belong to other species.

1. HPROa (rxn30397_c), EC 1.5.1.2
   trans-4-Hydroxy-L-proline + NAD <-> 3-Hydroxy-L-1-pyrroline-5-carboxylate + NADH + 2 H+  (cytosol)
   Genes: paw:PAZ_c03380

2. L-hydroxyproline dehydrogenase (NADP) (rxn30398_c), EC 1.5.1.2
   NADP + trans-4-Hydroxy-L-proline <-> NADPH + 2 H+ + 3-Hydroxy-L-1-pyrroline-5-carboxylate  (cytosol)
   Genes: paw:PAZ_c03380

3. L-erythro-4-Hydroxyglutamate:NAD+ oxidoreductase (rxn03424_c), EC 1.5.1.12, 1.5.99.8
   4-Hydroxy-L-glutamate + NADH + 2 H+ <-> L-4-Hydroxyglutamatesemialdehyde + H2O + NAD  (cytosol)
   Genes: paw:PAZ_c06580 or brn:D1F64_02990

4. Creatinine iminohydrolase (rxn02090_c), EC 3.5.4.1, 3.5.4.21
   Creatinine + H2O + H+ <-> N-Methylhydantoin + NH3  (cytosol)
   Genes: sfa:Sfla_2548

5. 2-N-acetyl-L-ornithine:2-oxoglutarate 5-aminotransferase (rxn30089_c), EC 2.6.1.11
   N-Acetylornithine + 2-Oxoglutarate <-> 2-Acetamido-5-oxopentanoate + L-Glutamate  (cytosol)
   Genes: paw:PAZ_c14150

6. Amino-Acid N-Acetyltransferase (rxn33610_c), EC 2.3.1.1
   Acetyl-CoA + L-Glutamate -> N-Acetyl-L-glutamate + CoA + H+  (cytosol)
   Genes: vbo:CKY39_00080 or pos:DT070_16340 or pak:HMPREF0675_4394

7. ACETYLGLUTKIN-RXN (rxn30332_c), EC 2.7.2.8
   ATP + N-Acetyl-L-glutamate <-> n-acetylglutamyl-phosphate + ADP  (cytosol)
   Genes: pac:PPA1348

8. N-Acetyl-G-Glutamyl-Phosphate Reductase, Irreversible, Mitochondrial (rxn30339_c), EC 1.2.1.38
   NADPH + H+ + n-acetylglutamyl-phosphate <-> NADP + Phosphate + 2-Acetamido-5-oxopentanoate  (cytosol)
   Genes: paw:PAZ_c14180

9. 2-N-acetyl-L-ornithine:L-glutamate N-acetyltransferase (rxn38121_c), EC 2.3.1.35
   L-Glutamate + N-Acetylornithine <-> Ornithine + N-Acetyl-L-glutamate  (cytosol)
   Genes: pak:HMPREF0675_4394

10. Carbamoyl-phosphate:L-ornithine carbamoyltransferase (rxn28051_c), EC 2.1.3.3
   Ornithine + Carbamoylphosphate -> Citrulline + Phosphate + H+  (cytosol)
   Genes: paw:PAZ_c06190 or pac:PPA0584

11. Ornithine Decarboxylase (rxn31977_c), EC 4.1.1.17
   Ornithine + H+ -> Putrescine + CO2  (cytosol)
   Genes: nsh:GXM_10276

12. Acetyl-Coa:Putrescine N-Acetyltransferase (rxn00855_c), EC 2.3.1.57
   Acetyl-CoA + Putrescine -> N-Acetylputrescine + CoA + H+  (cytosol)
   Genes: pnu:Pnuc_1664

13. N-Acetylputrescine:oxygen (rxn31997_c), EC 1.4.3.4
   N-Acetylputrescine + H2O + O2 -> N4-Acetylaminobutanal + NH3 + H2O2  (cytosol)
   Genes: pak:HMPREF0675_3297

14. N4-Acetylaminobutanal:NAD+ oxidoreductase (rxn33696_c), EC 1.2.1.3
   H2O + NAD + N4-Acetylaminobutanal <-> 4-Acetamidobutanoate + NADH + 2 H+  (cytosol)
   Genes: sld:T261_0279

15. L-Arginine:4-Aminobutanoate Amidinotransferase (rxn01461_c), EC 2.1.4.1
   L-Arginine + GABA <-> 4-Guanidinobutanoate + Ornithine  (cytosol)
   Genes: pac:PPA0632

16. L-Ornithine Ammonia-Lyase (Cyclizing; L-Proline-Forming) (rxn00471_c), EC 4.3.1.12
   Ornithine -> L-Proline + NH3  (cytosol)
   Genes: car:cauri_1343 or pac:PPA1289

17. Proline Racemase (rxn00933_c), EC 5.1.1.4
   L-Proline -> D-Proline  (cytosol)
   Genes: hdi:HDIA_0807

18. 5-Aminopentanoate:lipoate oxidoreductase (cyclizing) (rxn15368_c), EC 1.21.4.1
   (R)-Lipoic acid + 5-Aminopentanoate <-> Dihydrolipoate + D-Proline  (cytosol)
   Genes: pak:HMPREF0675_5353

19. 1-pyrroline-5-carboxylate reductase (rxn38909_c), EC 1.5.1.2
   NADP + L-Proline <-> 1-Pyrroline-5-carboxylate + NADPH + 2 H+  (cytosol)
   Genes: paw:PAZ_c03380

20. 1-pyrroline-5-carboxylate reductase (rxn38910_c), EC 1.5.1.2
   NAD + L-Proline <-> NADH + 2 H+ + 1-Pyrroline-5-carboxylate  (cytosol)
   Genes: paw:PAZ_c03380

21. L-Glutamate 5-semialdehyde:NAD+ oxidoreductase (rxn33820_c), EC 1.2.1.88, 1.5.1.12
   L-Glutamate5-semialdehyde + H2O + NAD <-> NADH + L-Glutamate + 2 H+  (cytosol)
   Genes: paw:PAZ_c06580 or brn:D1F64_02990

22. ATP-L-glutamate 5-phosphotransferase (rxn38123_c), EC 2.7.2.11
   ATP + L-Glutamate <-> L-Glutamyl 5-phosphate + ADP  (cytosol)
   Genes: paw:PAZ_c08800

23. Glutamate-5-Semialdehyde Dehydrogenase, Glyoxysome (rxn34567_c), EC 1.2.1.41
   NADPH + H+ + L-Glutamyl 5-phosphate -> NADP + Phosphate + L-Glutamate5-semialdehyde  (cytosol)
   Genes: paw:PAZ_c08810

24. rxn05124 (rxn05124_c), EC 1.4.3.-, 1.4.3.M3
   gamma-L-Glutamylputrescine + H2O + O2 -> gamma-glutamyl-gamma-butyraldehyde + NH3 + H2O2  (cytosol)
   Genes: bac:BamMC406_5161

25. Urea-1-carboxylate amidohydrolase (rxn00002_c), EC 3.5.1.54
   Allophanate + H2O + 3 H+ -> 2 CO2 + 2 NH3  (cytosol)
   Genes: acb:A1S_1269

26. 4-Aminobutyraldehyde:NAD+ oxidoreductase (rxn33132_c), EC 1.2.1.3
   4-Aminobutanal + H2O + NADP <-> GABA + NADPH + 2 H+  (cytosol)
   Genes: sld:T261_0279

27. 1-pyrroline dehydrogenase (rxn30209_c), EC 1.2.1.-, 1.2.1.19, 1.2.1.3
   H2O + NAD + 4-Aminobutanal <-> NADH + 2 H+ + GABA  (cytosol)
   Genes: sld:T261_0279

28. 4-Guanidinobutanamide amidohydrolase (rxn38142_c), EC 3.5.1.4
   4-Guanidinobutanamide + H2O -> 4-Guanidinobutanoate + NH3  (cytosol)
   Genes: lagg:B0E33_10030 or bsed:DN745_04490 or paw:PAZ_c21420 or pac:PPA2054 or vei:Veis_0353

29. ARGININE-DEIMINASE-RXN (rxn33448_c), EC 3.5.3.6
   H2O + L-Arginine -> NH3 + Citrulline  (cytosol)
   Genes: pac:PPA0583